Novobiocin biosynthesis - Klebsiella pneumoniae blaNDM-1
KEGG pathway kpb00401
Organism: Klebsiella pneumoniae blaNDM-1 (Prokaryotes > Bacteria > Enterobacteria > Klebsiella)
The steps and any description are KEGG's general ones. This genome's genes are matched to them by orthology.
Class: Metabolism > Biosynthesis of other secondary metabolites

[Reactions]
  L-Tyrosine <=> 3-(4-Hydroxyphenyl)pyruvate. L-Tyrosine + 2-Oxoglutarate <=> 3-(4-Hydroxyphenyl)pyruvate + L-Glutamate (R00734, EC 2.6.1.1, 2.6.1.57, 2.6.1.9). Catalysed by aspartate aminotransferase: FH42_00675; histidinol-phosphate aminotransferase: FH42_08505; aromatic-amino-acid transaminase: FH42_18535, FH42_03095.
  Prephenate => 3-(4-Hydroxyphenyl)pyruvate. Prephenate + NAD+ <=> 3-(4-Hydroxyphenyl)pyruvate + CO2 + NADH + H+ (R01728, EC 1.3.1.12). Catalysed by chorismate mutase / prephenate dehydrogenase: tyrA (FH42_10720).

[Compounds on the reference map, across all species]
L-Tyrosine; L-Proline; Prephenate; 3-(4-Hydroxyphenyl)pyruvate; Coumermycin A1; Novobiocin; Clorobiocin; 3-Dimethylallyl-4-hydroxyphenylpyruvate; 3-Dimethylallyl-4-hydroxymandelic acid; 3-Dimethylallyl-4-hydroxybenzoate; 3-Dimethylallyl-4-hydroxybenzaldehyde; 3-Dimethylallyl-beta-hydroxy-L-tyrosyl-[pcp]; L-Tyrosyl-[pcp]; beta-Hydroxy-L-tyrosyl-[pcp]; beta-Keto-L-tyrosyl-[pcp]; 2-Hydroxy-beta-keto-L-tyrosyl-[pcp]; 3-Amino-4,7-dihydroxycoumarin; 3-Amino-4,7-dihydroxy-8-chlorocoumarin; L-Prolyl-[pcp]; Chlorobiocic acid; Novclobiocin 105; Novclobiocin 104; Novobiocic acid; Demethyldecarbamoylnovobiocin; Decarbamoylnovobiocin; 3-Methylpyrrole-2,4-dicarboxylic acid; Coumermic acid; Coumermycin D; dTDP-5-dimethyl-L-lyxose; Pyrrole-2-carbonyl-[pcp]; 8-Demethylnovobiocic acid; 5-[[(4,7-Dihydroxy-2-oxo-2H-1-benzopyran-3-yl)amino]carbonyl]-4-methyl-1H-pyrrole-3-carboxylate

[Related pathways]
  Arginine and proline metabolism; Phenylalanine, tyrosine and tryptophan biosynthesis; Polyketide sugar unit biosynthesis
